One subsystem of 1431450.3 (emmamglass/PATHGENN), a genome-scale metabolic model of Helicobacter pylori PMSS1: 10 reactions and 9 genes.
The model file names no subsystems; reactions are grouped by the subsystem or pathway that their identifiers have in BiGG, VMH, KEGG or MetaCyc, so a group may be only a fragment of its pathway.
Gene identifiers with a prefix, such as hpyb:HPOKI102_02445, appear to be sequence matches in KEGG and can belong to other species.

- CMP + 2-C-methyl-D-erythritol2-4-cyclodiphosphate → 2-phospho-4--cytidine5-diphospho-2-C-methyl-D-erythritol in the cytosol. 2-C-methyl-D-erythritol 2,4-cyclodiphosphate synthase (EC 4.6.1.12), encoded by hpyb:HPOKI102_02445.
- 4--cytidine5-diphospho-2-C-methyl-D-erythritol + ATP ⇌ ADP + H+ + 2-phospho-4--cytidine5-diphospho-2-C-methyl-D-erythritol in the cytosol. Cdp-Me Kinase (EC 2.7.1.148), encoded by hph:HPLT_07150.
- 2 H+ + 2-C-methyl-D-erythritol2-4-cyclodiphosphate + 2 Reducedferredoxin ⇌ 1-Hydroxy-2-methyl-2-butenyl 4-diphosphate + H2O + 2 Oxidizedferredoxin in the cytosol. (E)-4-hydroxy-3-methylbut-2-en-1-yl-diphosphate:oxidized ferredoxin (EC 1.17.7.1), encoded by hpg:HPG27_586.
- NADH + H+ + 1-Hydroxy-2-methyl-2-butenyl 4-diphosphate → DMAPP + H2O + NAD in the cytosol. (E)-4-hydroxy-3-methylbut-2-en-1-yl diphosphate reductase (EC 1.17.1.2), encoded by sth:STH1670 or heg:HPGAM_05415.
- Isopentenyldiphosphate + DMAPP → PPi + H+ + Geranyldiphosphate in the cytosol. (2E,6E)-farnesyl diphosphate synthetase (EC 2.5.1.1), encoded by hpa:HPAG1_0910.
- Geranyldiphosphate + Isopentenyldiphosphate → PPi + H+ + Farnesyldiphosphate in the cytosol. (2E,6E)-farnesyl diphosphate synthase (EC 2.5.1.10), encoded by hpa:HPAG1_0910.
- 5 Isopentenyldiphosphate + Farnesyldiphosphate → Farnesylfarnesylgeraniol + 5 PPi + 5 H+ in the cytosol. (2E,6E)-Farnesyl-Diphosphate:Isopentenyl-Diphosphate Farnesyltranstransferase (Adding 5 Isopentenyl Units) (EC 2.5.1.90), encoded by hpi:hp908_0253.
- NADPH + H+ + 1-Hydroxy-2-methyl-2-butenyl 4-diphosphate → H2O + NADP + Isopentenyldiphosphate in the cytosol. (E)-4-hydroxy-3-methylbut-2-en-1-yl diphosphate reductase (EC 1.17.1.2), encoded by sth:STH1670 or heg:HPGAM_05415.
- trans,trans,cis-Geranylgeranyl diphosphate + 7 Isopentenyldiphosphate → 7 PPi + 7 H+ + Bactoprenyl diphosphate in the cytosol. Di-Trans,Poly-Cis-Decaprenyl-Diphosphate:Isopentenyl-Diphosphate (EC 2.5.1.31), encoded by hpe:HPELS_06335.
- 2-C-methyl-D-erythritol4-phosphate + NADP ⇌ NADPH + H+ + 1-deoxy-D-xylulose5-phosphate in the cytosol. 1-Deoxy-D-xylulose-5-phosphate isomeroreductase (EC 1.1.1.267), encoded by hpyc:HPOKI112_01385.

Genes: hpyb:HPOKI102_02445, hpi:hp908_0253, hpg:HPG27_586, sth:STH1670, heg:HPGAM_05415, hpyc:HPOKI112_01385, hpa:HPAG1_0910, hph:HPLT_07150, hpe:HPELS_06335

Subsystem: Terpenoid backbone biosynthesis